1110546.19 (emmamglass/ProbioticsAndWomensHealth): Pyruvate metabolism
Organism: Veillonella tobetsuensis
12 reactions and 18 genes.
The model file names no subsystems; reactions are grouped by the subsystem or pathway that their identifiers have in BiGG, VMH, KEGG or MetaCyc, so a group may be only a fragment of its pathway.
Identifiers like pecq:AD017_30410 are KEGG genes, often of other species, which seem to stand in for this genome's matching genes.

1. Acylphosphatase (rxn34196_c), EC 3.6.1.7
   H2O + Acetylphosphate -> Phosphate + Acetate + H+  (cytosol)
   Genes: pecq:AD017_30410

2. Pyruvate:Ubiquinone Oxidoreductase (rxn02253_c), EC 1.2.5.1
   Ferricytochrome b1 + H2O + Pyruvate <-> Ferrocytochrome b1 + CO2 + Acetate + 2 H+  (cytosol)
   Genes: vat:B7L28_04615

3. Glyoxalase Ii (rxn33079_c), EC 3.1.2.6
   (R)-S-Lactoylglutathione + H2O <-> GSH + H+ + D-Lactate  (cytosol)
   Genes: dpi:BN4_11624 or vat:B7L28_03955 or gac:GACE_1621 or vat:B7L28_06090 or haxi:HAALTHF_35130n

4. (R)-S-Lactoylglutathione methylglyoxal-lyase (isomerizing) (rxn38132_c), EC 4.4.1.5
   (R)-S-Lactoylglutathione <-> GSH + 2-Oxopropanal  (cytosol)
   Genes: vat:B7L28_06935

5. D-Lactate Dehydrogenase (rxn34235_c), EC 1.1.1.28
   D-Lactate + NAD <-> Pyruvate + NADH + H+  (cytosol)
   Genes: ebm:SG0102_13240

6. Pyruvate Formate Lyase (rxn34258_c), EC 2.3.1.54
   CoA + Pyruvate <-> Acetyl-CoA + Formate  (cytosol)
   Genes: vat:B7L28_01100 or vat:B7L28_01095

7. Acetyl-CoA hydrolase (rxn30335_c), EC 3.1.2.1
   H2O + Acetyl-CoA -> CoA + Acetate + H+  (cytosol)
   Genes: lby:Lbys_1257

8. NTP:pyruvate O2-phosphotransferase (rxn01667_c), EC 2.7.1.40
   NTP + Pyruvate <-> NDP + Phosphoenolpyruvate + H+  (cytosol)
   Genes: vat:B7L28_07105

9. ATP:pyruvate, water phosphotransferase (rxn33266_c), EC 2.7.9.2
   H2O + ATP + Pyruvate -> Phosphate + AMP + Phosphoenolpyruvate + 3 H+  (cytosol)
   Genes: vat:B7L28_05200

10. 'malic' enzyme (rxn37872_c), EC 1.1.1.38, 1.1.1.39
   NAD + L-Malate <-> NADH + CO2 + Pyruvate  (cytosol)
   Genes: vpr:Vpar_0439

11. Lactate Racemase (rxn01057_c), EC 5.1.2.1
   L-Lactate <-> D-Lactate  (cytosol)
   Genes: vat:B7L28_09095 or vat:B7L28_04765

12. Oxaloacetate Carboxy-Lyase (Pyruvate-Forming) (rxn00162_c), EC 1.1.1.38, 1.1.1.40, 4.1.1.112
   Oxaloacetate + H+ -> CO2 + Pyruvate  (cytosol)
   Genes: vdn:NCTC11831_00380